One subsystem of blankName (saracardoso/Metabolic_Models), a genome-scale metabolic model of Homo sapiens: 27 reactions and 12 genes.

1. MAR04160, EC 3.5.4.16
   GTP + H2O => 6-[(1S,2R)-1,2-dihydroxy-3-triphosphooxypropyl]-7,8-dihydropterin + formate + H+  (cytosol)
   Genes: GCH1
   Evidence: PMID 10727395

2. MAR04163, EC 4.2.3.12
   6-[(1S,2R)-1,2-dihydroxy-3-triphosphooxypropyl]-7,8-dihydropterin => 6-pyruvoyltetrahydropterin + triphosphate  (cytosol)
   Genes: PTS
   Evidence: PMID 7493990

3. MAR04165, EC 1.1.1.153
   6-pyruvoyltetrahydropterin + 2 H+ + 2 NADPH <=> 2 NADP+ + tetrahydrobiopterin  (cytosol)
   Genes: SPR

4. MAR04523, EC 1.5.1.34
   dihydrobiopterin + H+ + NADPH <=> NADP+ + tetrahydrobiopterin  (cytosol)
   Genes: QDPR
   Evidence: PMID 7317032

5. L-Tryptophan, Tetrahydrobiopterin:Oxygen Oxidoreductase (5-Hydroxylating), EC 1.14.16.4
   O2 + tetrahydrobiopterin + tryptophan => 5-hydroxy-L-tryptophan + dihydrobiopterin + H2O  (cytosol)
   Genes: TPH1 or TPH2 Closed in the default model.

6. MAR08740
   5-methyl-THF + dihydrobiopterin => 5,10-methylene-THF + H+ + tetrahydrobiopterin  (cytosol) Closed in the default model.

7. MAR04166, EC 1.1.1.153, 1.1.1.220
   6-pyruvoyltetrahydropterin + H+ + NADPH => 6-lactoyl-5,6,7,8-tetrahydropterin + NADP+  (cytosol)
   Genes: SPR
   Evidence: PMID 1883349, 2511841 Closed in the default model.

8. MAR04167, EC 1.1.1.153
   6-lactoyl-5,6,7,8-tetrahydropterin + H+ + NADPH => NADP+ + tetrahydrobiopterin  (cytosol)
   Genes: SPR
   Evidence: PMID 1883349 Closed in the default model.

9. MAR04816, EC 3.1.3.1
   6-[(1S,2R)-1,2-dihydroxy-3-triphosphooxypropyl]-7,8-dihydropterin + 3 H2O => dihydroneopterin + 2 H+ + 3 Pi  (cytosol)
   Genes: ALPL or ALPP or ALPG or ALPI
   Evidence: PMID 1730777

10. MAR04817, EC 3.5.4.16
   2,5-diamino-6-(5-triphosphoryl-3,4-trihydroxy-2-oxopentyl)-amino-4-oxopyrimidine <=> 6-[(1S,2R)-1,2-dihydroxy-3-triphosphooxypropyl]-7,8-dihydropterin + H2O  (cytosol)
   Genes: GCH1
   Evidence: PMID 10727395

11. MAR04833, EC 3.5.4.16
   2,5-diaminopyrimidine nucleoside triphosphate + formate + H+ <=> formamidopyrimidine nucleoside triphosphate + H2O  (cytosol)
   Genes: GCH1
   Evidence: PMID 10727395

12. MAR04162, EC 3.5.4.16
   GTP + H2O => 6-[(1S,2R)-1,2-dihydroxy-3-triphosphooxypropyl]-7,8-dihydropterin + formate + H+  (nucleus)
   Genes: GCH1
   Evidence: PMID 10727395

13. MAR04818, EC 3.5.4.16
   2,5-diamino-6-(5-triphosphoryl-3,4-trihydroxy-2-oxopentyl)-amino-4-oxopyrimidine <=> 6-[(1S,2R)-1,2-dihydroxy-3-triphosphooxypropyl]-7,8-dihydropterin + H2O  (nucleus)
   Genes: GCH1
   Evidence: PMID 10727395

14. MAR08738, EC 4.2.3.12
   6-[(1S,2R)-1,2-dihydroxy-3-triphosphooxypropyl]-7,8-dihydropterin => 6-pyruvoyltetrahydropterin + triphosphate  (nucleus)
   Genes: PTS

15. MAR08739, EC 1.1.1.153
   6-pyruvoyltetrahydropterin + 2 H+ + 2 NADPH => 2 NADP+ + tetrahydrobiopterin  (nucleus)
   Genes: SPR

16. MAR04834, EC 3.5.4.16
   2,5-diaminopyrimidine nucleoside triphosphate + formate + H+ <=> formamidopyrimidine nucleoside triphosphate + H2O  (nucleus)
   Genes: GCH1
   Evidence: PMID 10727395

17. MAR04169, EC 3.5.4.16
   GTP + H2O => formamidopyrimidine nucleoside triphosphate  (cytosol)
   Genes: GCH1
   Evidence: PMID 10727395

18. MAR04170, EC 3.5.4.16
   GTP + H2O => formamidopyrimidine nucleoside triphosphate  (nucleus)
   Genes: GCH1
   Evidence: PMID 10727395

19. MAR04539, EC 4.2.1.96
   4alpha-hydroxytetrahydrobiopterin <=> H2O + O2-4a-cyclic-tetrahydrobiopterin  (cytosol)
   Genes: PCBD2 or PCBD1
   Evidence: PMID 10727395, 8921004, 10727395, 10727395, 10727395

20. MAR04541, EC 4.2.1.96
   O2-4a-cyclic-tetrahydrobiopterin <=> quinonoid dihydrobiopterin  (cytosol)
   Genes: PCBD2 or PCBD1

21. MAR04543, EC 4.2.1.96
   4alpha-hydroxytetrahydrobiopterin <=> H2O + quinonoid dihydrobiopterin  (cytosol)
   Genes: PCBD2 or PCBD1
   Evidence: PMID 1988938, 1355046, 10727395

22. MAR04540, EC 4.2.1.96
   4alpha-hydroxytetrahydrobiopterin <=> H2O + O2-4a-cyclic-tetrahydrobiopterin  (nucleus)
   Genes: PCBD2 or PCBD1
   Evidence: PMID 10727395, 8921004, 10727395, 10727395, 10727395

23. MAR04542, EC 4.2.1.96
   O2-4a-cyclic-tetrahydrobiopterin <=> quinonoid dihydrobiopterin  (nucleus)
   Genes: PCBD2 or PCBD1
   Evidence: PMID 8921004

24. MAR04544, EC 4.2.1.96
   4alpha-hydroxytetrahydrobiopterin <=> H2O + quinonoid dihydrobiopterin  (nucleus)
   Genes: PCBD2 or PCBD1
   Evidence: PMID 1988938, 1355046, 10727395

25. MAR04835, EC 3.5.4.16
   2,5-diamino-6-(5-triphosphoryl-3,4-trihydroxy-2-oxopentyl)-amino-4-oxopyrimidine <=> 2,5-diaminopyrimidine nucleoside triphosphate  (cytosol)
   Genes: GCH1
   Evidence: PMID 10727395

26. MAR04836, EC 3.5.4.16
   2,5-diamino-6-(5-triphosphoryl-3,4-trihydroxy-2-oxopentyl)-amino-4-oxopyrimidine <=> 2,5-diaminopyrimidine nucleoside triphosphate  (nucleus)
   Genes: GCH1
   Evidence: PMID 10727395

27. MAR08538, EC 4.2.1.96
   4alpha-hydroxytetrahydrobiopterin => dihydrobiopterin + H2O  (cytosol)
   Genes: PCBD2 or PCBD1

Genes: GCH1, PTS, SPR, QDPR, PCBD2, PCBD1, ALPL, ALPP, ALPG, ALPI, TPH1, TPH2

Subsystem: Biopterin metabolism